One subsystem of AGORA2 Aeromonas hydrophila 116, a genome-scale metabolic model of Aeromonas hydrophila 116, version 2.01: 14 reactions and 10 genes.

1. Amylomaltase (maltotriose), EC 2.4.1.25
   Maltose + maltotriose => D-glucose + Maltotetraose  (cytosol)
   Genes: F877_RS0117900
   MetaNetX MNXR94163

2. beta-glucosidase (methyl-alpha-D-glucoside), EC 3.2.1.21
   Water + alpha-Methyl-D-glucoside <=> D-glucose + methanol  (cytosol)
   Genes: F877_RS0103945 or F877_RS0102590
   MetaNetX MNXR94312

3. beta-glucosidase, EC 3.2.1.21
   Water + beta-Methylglucoside <=> D-glucose + methanol  (cytosol)
   Genes: F877_RS0102590 or F877_RS0103945
   MetaNetX MNXR94313

4. Amylomaltase (maltotetraose), EC 2.4.1.25
   Maltose + Maltotetraose => D-glucose + maltopentaose  (cytosol)
   Genes: F877_RS0117900
   MetaNetX MNXR94164

5. Amylomaltase (maltopentaose), EC 2.4.1.25
   Maltose + maltopentaose => D-glucose + Maltohexaose  (cytosol)
   Genes: F877_RS0117900
   MetaNetX MNXR94165

6. Amylomaltase (maltohexaose), EC 2.4.1.25
   Maltose + Maltohexaose => D-glucose + maltoheptaose  (cytosol)
   Genes: F877_RS0117900
   MetaNetX MNXR94166

7. 1,4-beta-D-Glucan glucohydrolase, EC 3.2.1.21
   cellobiose + Water => 2 D-glucose  (cytosol)
   Genes: F877_RS0102590 or F877_RS0103945
   MetaNetX MNXR6106

8. beta-fructofuranosidase, EC 3.2.1.26
   Water + Sucrose 6-phosphate => D-Fructose + D-Glucose 6-phosphate  (cytosol)
   MetaNetX MNXR82862

9. glycogen synthase (ADPGlc), EC 2.4.1.21
   ADP alpha-D-glucoside(2-) => ADP + Glycogen + proton  (cytosol)
   Genes: F877_RS0111345
   MetaNetX MNXR80378

10. glycogen phosphorylase
   Glycogen + hydrogenphosphate => D-Glucose 1-phosphate  (cytosol)
   Genes: F877_RS0111565
   MetaNetX MNXR93939

11. Alpha-Glucosidase, EC 3.2.1.20
   Water + Maltose => 2 D-glucose  (cytosol)
   Genes: F877_RS0107460
   KEGG R00028; MetaNetX MNXR101350

12. maltose-6-phosphate hydrolase, EC 3.2.1.122
   Water + Maltose 6-phosphate => D-Glucose 6-phosphate + D-glucose  (cytosol)
   Genes: F877_RS0118570
   MetaNetX MNXR93691

13. maltose O-acetyltransferase, EC 2.3.1.79
   Acetyl-CoA + Maltose <=> Acetyl-maltose + Coenzyme A  (cytosol)
   Genes: F877_RS0110210
   MetaNetX MNXR3392

14. trehalose-6-phosphate hydrolase, EC 3.2.1.93
   Water + alpha,alpha-Trehalose 6-phosphate => D-Glucose 6-phosphate + D-glucose  (cytosol)
   Genes: F877_RS0108445 or F877_RS0119565
   MetaNetX MNXR93690

Subsystem: Starch and sucrose metabolism